Valine, leucine and isoleucine degradation in Lactiplantibacillus plantarum EGD-AQ4
Subsystem of Lactobacillus plantarum EGD-AQ4 (Tjmoutinho/Lactobacillus), a genome-scale metabolic model of Lactiplantibacillus plantarum EGD-AQ4. It holds 3 reactions and 1 gene.
The model file names no subsystems; reactions are grouped by the subsystem or pathway that their identifiers have in BiGG, VMH, KEGG or MetaCyc, so a group may be only a fragment of its pathway.

- 2-Oxoglutarate + L-Isoleucine ⇌ L-Glutamate + 3MOP in the cytosol. L-Isoleucine:2-oxoglutarate aminotransferase (EC 2.6.1.42), encoded by 1382301_._3_._peg_._3062.
- 2-Oxoglutarate + L-Valine ⇌ L-Glutamate + 3-Methyl-2-oxobutanoate in the cytosol. L-Valine:2-oxoglutarate aminotransferase (EC 2.6.1.42, 2.6.1.6), encoded by 1382301_._3_._peg_._3062.
- 2-Oxoglutarate + L-Leucine ⇌ L-Glutamate + 4MOP in the cytosol. L-Leucine:2-oxoglutarate aminotransferase (EC 2.6.1.42, 2.6.1.6, 2.6.1.67), encoded by 1382301_._3_._peg_._3062.